Amino sugar and nucleotide sugar metabolism in an organism or community that the file does not name
Subsystem of 645462.3.PATRIC.KEGGprot.bhi (csbl/cdifficile_diet_interactions), a genome-scale metabolic model of an organism or community that the file does not name. It holds 17 reactions and 24 genes.
The model file names no subsystems; reactions are grouped by the subsystem or pathway that their identifiers have in BiGG, VMH, KEGG or MetaCyc, so a group may be only a fragment of its pathway.
Identifiers like palb:EJC50_28960 are KEGG genes, often of other species, which seem to stand in for this genome's matching genes.

- GLUM + ATP <=> ADP + H+ + D-Glucosamine phosphate in the cytosol. Atp:D-Glucosamine 6-Phosphotransferase (EC 2.7.1.1, 2.7.1.8), encoded by palb:EJC50_28960 or soh:D1869_12900.
- H2O + N-Acetyl-D-glucosamine 6-phosphate <=> D-Glucosamine phosphate + Acetate in the cytosol. N-Acetyl-D-glucosamine-6-phosphate amidohydrolase (EC 3.5.1.25), encoded by mrub:DEO27_009135 or cdc:CD196_3229 or tto:Thethe_02000 or cdc:CD196_0886.
- H2O + D-Glucosamine phosphate <=> NH3 + 6-O-phosphonato-beta-D-fructofuranose in the cytosol. D-Glucosamine-6-Phosphate Aminohydrolase (Ketol Isomerizing) (EC 3.5.99.6), encoded by cdc:CD196_0887.
- D-Glucosamine phosphate <=> D-Glucosamine1-phosphate in the cytosol. Phosphoglucosamine Mutase (EC 5.4.2.10), encoded by cdc:CD196_0131.
- D-Glucosamine1-phosphate + Acetyl-CoA => CoA + H+ + N-Acetyl-D-glucosamine1-phosphate in the cytosol. Glucosamine-1-Phosphate N-Acetyltransferase (EC 2.3.1.157), encoded by cdc:CD196_3306.
- N-Acetyl-D-glucosamine1-phosphate + UTP <=> PPi + UDP-N-acetylglucosamine in the cytosol. Udp-N-Acetylglucosamine Diphosphorylase (EC 2.7.7.23), encoded by cdc:CD196_3306.
- UDP-N-acetylglucosamine => UDP-2-acetamido-2,6-dideoxy-beta-L-arabino-4-hexulose + H2O in the cytosol. Udp-N-Acetylglucosamine Hydro-Lyase (Inverting; Udp-2-Acetamido-2,6-Dideoxy-Beta-L-Arabino-Hexos-4-Ulose-Forming) (EC 4.2.1.115), encoded by gah:GAH_01467.
- UDP-N-acetylglucosamine + Phosphoenolpyruvate => UDP-N-acetylglucosamine enolpyruvate + Phosphate in the cytosol. Phosphoenolpyruvate:Udp-N-Acetyl-D-Glucosamine 1-Carboxyvinyl-Transferase (EC 2.5.1.7), encoded by pdc:CDIF630_00239.
- NADP + UDP-MurNAc <=> UDP-N-acetylglucosamine enolpyruvate + NADPH + H+ in the cytosol. UDP-N-acetylmuramate:NADP+ oxidoreductase (EC 1.1.1.158, 1.3.1.98), encoded by cdf:CD630_34020.
- UDP-MurNAc + NAD <=> NADH + H+ + UDP-N-acetylglucosamine enolpyruvate in the cytosol. UDP-N-acetylmuramate:NADP+ oxidoreductase (EC 1.1.1.158, 1.3.1.98), encoded by cdf:CD630_34020.
- UDP-N-acetylglucosamine <=> UDP-N-acetyl-D-mannosamine in the cytosol. UDP-N-acetyl-D-glucosamine 2-epimerase (EC 5.1.3.14), encoded by cdc:CD196_0909.
- 5-acetamido-3,5-dideoxy-D-glycero-beta-D-galacto-non-2-ulopyranosonate <=> N-Acetyl-D-mannosamine + Pyruvate in the cytosol. N-Acetylneuraminate pyruvate-lyase (N-acetyl-D-mannosamine-forming) (EC 4.1.3.3), encoded by cdf:CD630_22400.
- N-Acetylmuramate + Protein N-pros-phosphohistidine <=> Protein histidine + 2-acetamido-3-O-[(1R)-1-carboxylatoethyl]-2-deoxy-6-O-phosphonato-beta-D-glucopyranose in the cytosol. Protein-N(pai)-phosphohistidine:sugar N(pai)-phosphotransferase (EC 2.7.1.69), encoded by cdc:CD196_2894 or cdc:CD196_2815 or cdc:CD196_2357 or cdc:CD196_2845.
- N-Acetyl-beta-D-glucosamine + Protein N-pros-phosphohistidine <=> N-Acetyl-D-glucosamine 6-phosphate + Protein histidine in the cytosol. Protein-N(pai)-phosphohistidine:sugar N(pai)-phosphotransferase (EC 2.7.1.69), encoded by cdc:CD196_2881.
- N-Acetyl-D-glucosamine 6-phosphate <=> N-Acetylmannosamine 6-phosphate in the cytosol. N-Acetyl-D-glucosamine 6-phosphate 2-epimerase (EC 5.1.3.9), encoded by noe:CLI64_15455 or len:LEP3755_23670 or cdf:CD630_22410.
- 2-acetamido-3-O-[(1R)-1-carboxylatoethyl]-2-deoxy-6-O-phosphonato-beta-D-glucopyranose + H2O <=> D-Lactate + N-Acetyl-D-glucosamine 6-phosphate in the cytosol. N-Acetylmuramate 6-Phosphate Hydro-Lyase (N-Acetyl-D-Glucosamine 6-Phosphate Forming) (EC 4.2.1.126), encoded by cdc:CD196_2834.
- Chitobiose + H2O <=> 2 N-Acetyl-beta-D-glucosamine in the cytosol. chitobiose N-acetylglucosaminohydrolase (EC 3.2.1.52), encoded by abra:BN85314460.